SRR9274971.asm1 (Gibbons-Lab/2021_microbiome_course_data): Anaplerotic Reactions
Organism: an organism or community that the file does not name
8 reactions and 13 genes.
The model file names no subsystems; reactions are grouped by the subsystem or pathway that their identifiers have in BiGG, VMH, KEGG or MetaCyc, so a group may be only a fragment of its pathway.

1. Isocitrate lyase (ICL), EC 4.1.3.1
   Isocitrate -> Glyoxylate + Succinate  (cytosol)
   Genes: k141_102_4

2. Malate synthase (MALS), EC 2.3.3.9
   Acetyl-CoA + Glyoxylate + H2O -> CoA + H+ + L-Malate  (cytosol)
   Genes: k141_102_3 or k141_66_2

3. Malic enzyme (NAD) (ME1), EC 1.1.1.38, 1.1.1.39
   L-Malate + NAD+ -> CO2 + NADH + Pyruvate  (cytosol)
   Genes: k141_218_1 or k141_993_2

4. Malic enzyme (NADP) (ME2), EC 1.1.1.40
   L-Malate + NADP+ -> CO2 + NADPH + Pyruvate  (cytosol)
   Genes: k141_218_1 or k141_993_2

5. Inorganic diphosphatase (PPA), EC 3.6.1.1
   H2O + Diphosphate -> H+ + 2 Phosphate  (cytosol)
   Genes: k141_1026_7 or k141_231_13 or k141_385_5 or k141_669_8 or k141_912_43

6. Inorganic triphosphatase (PPA2), EC 3.6.1.25
   H2O + Inorganic triphosphate -> H+ + Phosphate + Diphosphate  (cytosol)
   Genes: k141_1026_7 or k141_231_13 or k141_669_8

7. Phosphoenolpyruvate carboxylase (PPC), EC 4.1.1.31
   CO2 + H2O + Phosphoenolpyruvate -> H+ + Oxaloacetate + Phosphate  (cytosol)
   Genes: k141_178_7 or k141_304_588

8. Phosphoenolpyruvate carboxykinase (PPCK), EC 4.1.1.49
   ATP + Oxaloacetate -> ADP + CO2 + Phosphoenolpyruvate  (cytosol)
   Genes: k141_928_12

Genes: k141_102_4, k141_102_3, k141_66_2, k141_218_1, k141_993_2, k141_1026_7, k141_231_13, k141_385_5, k141_669_8, k141_912_43, k141_178_7, k141_304_588, k141_928_12